De Novo Triacylglycerol Biosynthesis TG(22:1(13Z)/18:3(6Z,9Z,12Z)/22:4(7Z,10Z,13Z,16Z)) (PW138651)

Organism: Mus musculus
Category: Metabolic
Propagated by homology from PW024504

Reactions among these elements
1. Dihydroxyacetone phosphate + NADH => Glycerol 3-phosphate + NAD; catalysed by Glycerol-3-phosphate dehydrogenase [NAD(+)], cytoplasmic (Gpd1)
2. Erucoyl-CoA + Glycerol 3-phosphate => Coenzyme A + LysoPA(22:1(13Z)/0:0); catalysed by Glycerol-3-phosphate acyltransferase (Gpam)
3. LysoPA(22:1(13Z)/0:0) + γ-Linolenoyl-CoA => Coenzyme A + PA(22:1(13Z)/18:3(6Z,9Z,12Z)); catalysed by 1-Acyl-sn-glycerol-3-phosphate acyltransferase
4. PA(22:1(13Z)/18:3(6Z,9Z,12Z)) + Water => DG(22:1(13Z)/18:3(6Z,9Z,12Z)/0:0) + Phosphate; catalysed by Phosphatidate phosphatase
5. DG(22:1(13Z)/18:3(6Z,9Z,12Z)/0:0) + Adrenoyl-CoA => TG(22:1(13Z)/18:3(6Z,9Z,12Z)/22:4(7Z,10Z,13Z,16Z)) + Coenzyme A; catalysed by Diacylglycerol O-acyltransferase

Proteins
Glycerol-3-phosphate dehydrogenase [NAD(+)], cytoplasmic (Gpd1, P13707); Glycerol-3-phosphate dehydrogenase [NAD(+)], cytoplasmic (Gpd1, Q5DTS5); Glycerol-3-phosphate acyltransferase; 1-acyl-sn-glycerol-3-phosphate acyltransferase

Genes in the diagram
Gpam, Agpat1, Lpin1, Dgat1

Metabolites
Adrenoyl-CoA; Coenzyme A; DG(22:1(13Z)/18:3(6Z,9Z,12Z)/0:0); Dihydroxyacetone phosphate; Erucoyl-CoA; Glycerol 3-phosphate; Hydrogen Ion; LysoPA(22:1(13Z)/0:0); NAD; NADH; PA(22:1(13Z)/18:3(6Z,9Z,12Z)); Phosphate; TG(22:1(13Z)/18:3(6Z,9Z,12Z)/22:4(7Z,10Z,13Z,16Z)); Water; γ-Linolenoyl-CoA

Summary
A triglyceride (TG, triacylglycerol, TAG, or triacylglyceride) is an ester derived from glycerol and three fatty acids. Triglycerides are the main constituents of body fat in humans and other animals, as well as vegetable fat. They are also present in the blood to enable the bidirectional transference of adipose fat and blood glucose from the liver, and are a major component of human skin oils. (Wikipedia) De novo biosynthesis of triglycerides is also known as the phosphatidic acid pathway, and it is mainly associated with the liver and adipose tissue. All membrane-localized enzymes are coloured dark green in the image. First, dihydroxyacetone phosphate (or glycerone phosphate) from glycolysis is used by the cytosolic enzyme glycerol-3-phosphate dehydrogenase [NAD(+)] to synthesize sn-glycerol 3-phosphate. Second, the mitochondrial outer membrane enzyme glycerol-3-phosphate acyltransferase esterifies an acyl-group to the sn-1 position of sn-glycerol 3-phosphate to form 1-acyl-sn-glycerol 3-phosphate (lysophosphatidic acid or LPA). The next three steps are localized to the endoplasmic reticulum membrane. The enzyme 1-acyl-sn-glycerol-3-phosphate acyltransferase converts LPA into phosphatidic acid (1,2-diacyl-sn-glycerol 3-phosphate) by esterifying an acyl-group to the sn-2 position of the glycerol backbone. Next, magnesium-dependent phosphatidate phosphatase catalyzes the conversion of phosphatidic acid into diacylglycerol. Last, the enzyme diacylglycerol O-acyltransferase synthesizes triacylglycerol from diacylglycerol and a fatty acyl-CoA.